Organism: Saccharomyces cerevisiae
Category: Metabolic

Summary
The biosynthesis of cardiolipin (CL) begins in the endoplasmic reticulum. Glycerone phosphate interacts with an NADPH resulting in the release of NADP and glycerol 3-phosphate. Glycerol 3-phosphate reacts with glycerol-3-phosphate O-acyltransferase resulting in the release of 1-acyl-sn-glycerol 3-phosphate (lysophosphatidic acid or LysoPA). The resulting compound reacts with an acyl-CoA via lysophosphatidate acyltransferase, resulting in the release of a phosphatidic acid (PA or 1,2-diacyl-sn-glycerol 3-phosphate). Phosphatidic acid is transported to the mitochondrial outer membrane. Once in, it gets transported into the mitochondrial inner membrane. The phosphatidic acid reacts with cytidine triphosphate through a phosphatidate cytidyltransferase resulting in the release of a CDP-diacylglycerol (CDP-DG). The resulting compound reacts with a glycerol 3-phosphate through a CDP-diacylglycerol-glycerol-3-phosphate 3-phosphatidyltransferase resulting in the release of cytidine monophosphate and phosphatidylglycerophosphate (PGP). PGP reacts with phosphatidylglycerophosphatase GEP4 resulting in the release of phosphatidylglycerol (PG). PG reacts with a CDP-DG through a cardiolipin synthase resulting in the release of CL and cytidine monophosphate. Cardiolipin remodelling begins with the removal of an acyl chain to form 1-monolysocardiolipin (1-MLCL) via the lipase Cld1p. This is followed by the enzyme Taz1p transferring an acyl chain from a phospholipid (e.g. phosphatidylcholine) to reform cardiolipin.

Steps
1. Hydrogen Ion + Glycerone phosphate + NADPH => NADP + Glycerol 3-phosphate
2. (2E)-Hexadecenoyl-CoA + Glycerol 3-phosphate => Coenzyme A + 1-palmitoylglycerol 3-phosphate; catalysed by Glycerol-3-phosphate O-acyltransferase (GPT2, SCT1)
3. Palmityl-CoA + 1-palmitoylglycerol 3-phosphate => Coenzyme A + PA(10:0/14:0); catalysed by oleoyl-CoA: lysophosphatidate acyltransferase (LOA1, ALE1, TGL4, SLC1, TGL5)
4. Transport: PA(10:0/14:0) [Mitochondrial Outer Membrane] => PA(10:0/14:0) [Inner Membrane]; transporter: Ups1/Mdm35p heterodimer (UPS1, MDM35)
5. Transport: PA(10:0/14:0) [Endoplasmic Reticulum] => PA(10:0/14:0) [Mitochondrial Outer Membrane]; transporter: ERMES COMPLEX (MMM1, MDM12, MDM10, MDM34)
6. PA(10:0/14:0) + Cytidine triphosphate + Hydrogen Ion => CDP-DG(10:0/14:0) + Pyrophosphate; catalysed by Phosphatidate cytidylyltransferase (CDS1, TAM41); EC 2.7.7.41
7. CDP-DG(10:0/14:0) + Glycerol 3-phosphate => Cytidine monophosphate + PGP(16:0/16:0) + Hydrogen Ion; catalysed by CDP-diacylglycerol--glycerol-3-phosphate 3-phosphatidyltransferase (PGS1); EC 2.7.8.5
8. Water + PGP(16:0/16:0) => PG(16:0/16:0) + Phosphate; catalysed by Phosphatidylglycerophosphatase GEP4, mitochondrial (GEP4); EC 3.1.3.27
9. PG(16:0/16:0) + CDP-DG(14:1(11Z)/22:0) => Cytidine monophosphate + Hydrogen Ion + CL(10:0/14:0/14:1(11Z)/22:0); catalysed by Cardiolipin synthase (CMP-forming) (CRD1); EC 2.7.8.41
10. CL(10:0/14:0/14:1(11Z)/22:0) => CL(10:0/14:0/14:1(11Z)/22:0) (the change is not specified)
11. CL(10:0/14:0/14:1(11Z)/22:0) => 1-MLCL(0:0/16:0/16:0/16:0); catalysed by lipase Cldp1 (CENPK1137D_3078)
12. 1-MLCL(0:0/16:0/16:0/16:0) => 2-MLCL(16:0/16:0/16:0/0:0)
13. 2-MLCL(16:0/16:0/16:0/0:0) => 2-MLCL(16:0/16:0/16:0/0:0) (the change is not specified)
14. 2-MLCL(16:0/16:0/16:0/0:0) => CL(10:0/14:0/14:1(11Z)/22:0); catalysed by transacylase Taz1p (CENPK1137D_1833)

Proteins
Glycerol-3-phosphate O-acyltransferase 2 (GPT2, P36148); Glycerol-3-phosphate O-acyltransferase 1 (SCT1, P32784); acyl-CoA:lyso-phospholipid acyltransferase (ALE1, Q08548); Probable 1-acyl-sn-glycerol-3-phosphate acyltransferase (SLC1, P33333); Lipase 4 (TGL4, P36165); Lysophosphatidic acid:oleoyl-CoA acyltransferase 1 (LOA1, Q06508); Lipase 5 (TGL5, Q12043); CDP-diacylglycerol--glycerol-3-phosphate 3-phosphatidyltransferase (PGS1, P25578); Phosphatidate cytidylyltransferase, mitochondrial (TAM41, P53230); Phosphatidylglycerophosphatase GEP4, mitochondrial (GEP4, P38812); Protein UPS1, mitochondrial (UPS1, Q05776); Mitochondrial distribution and morphology protein 34 (MDM34, P53083); Phosphatidate cytidylyltransferase (CDS1, P38221); Mitochondrial distribution and morphology protein 35 (MDM35, O60200); Maintenance of mitochondrial morphology protein 1 (MMM1, P41800); Mitochondrial distribution and morphology protein 10 (MDM10, P18409); Mitochondrial distribution and morphology protein 12 (MDM12, Q92328); Cardiolipin synthase (CMP-forming) (CRD1, Q07560); lipase Cldp1 (CENPK1137D_3078, N1P9W4); transacylase Taz1p (CENPK1137D_1833, N1NWI7)

Metabolites
(2E)-Hexadecenoyl-CoA; 1-MLCL(0:0/16:0/16:0/16:0); 1-palmitoylglycerol 3-phosphate; 2-MLCL(16:0/16:0/16:0/0:0); CDP-DG(10:0/14:0); CDP-DG(14:1(11Z)/22:0); CL(10:0/14:0/14:1(11Z)/22:0); Coenzyme A; Cytidine monophosphate; Cytidine triphosphate; Glycerol 3-phosphate; Glycerone phosphate; Hydrogen Ion; NADP; NADPH; PA(10:0/14:0); PG(16:0/16:0); PGP(16:0/16:0); Palmityl-CoA; Phosphate; Pyrophosphate; Water

Pathway: Cardiolipin Biosynthesis CL(10:0/14:0/14:1(11Z)/22:0) (SMP0003231, PW004029)